One subsystem of SRR9206389.asm1 (Gibbons-Lab/2021_microbiome_course_data), a genome-scale metabolic model of an organism or community that the file does not name: 17 reactions and 13 genes.
The model file names no subsystems; reactions are grouped by the subsystem or pathway that their identifiers have in BiGG, VMH, KEGG or MetaCyc, so a group may be only a fragment of its pathway.

1. Tetrahydrodipicolinate acetyltransferase, EC 2.3.1.-, 2.3.1.89
   Acetyl-CoA + H2O + 2,3,4,5-Tetrahydrodipicolinate <=> N Acetyl L 2 amino 6 oxopimelate + Coenzyme A  (cytosol)
   Genes: k141_33_84 or k141_87_53

2. Acetyl L L diaminopimelate aminotransferase
   N Acetyl L 2 amino 6 oxopimelate + L-Glutamate => N6 Acetyl LL 2 6 diaminopimelate + 2-Oxoglutarate  (cytosol)
   Genes: k141_66_169

3. N6 acetyl LL 2 6 diaminoheptanedioate amidohydrolase
   N6 Acetyl LL 2 6 diaminopimelate + H2O <=> LL-2,6-Diaminoheptanedioate + Acetate  (cytosol)

4. Histidinol phosphate transaminase, EC 2.6.1.9
   L-Glutamate + 3-(Imidazol-4-yl)-2-oxopropyl phosphate <=> 2-Oxoglutarate + L-Histidinol phosphate  (cytosol)
   Genes: k141_67_232

5. Dihydroxy acid dehydratase  2 3 dihydroxy 3 methylpentanoate
   (R)-2,3-Dihydroxy-3-methylpentanoate => R 2 Oxo 3 methylpentanoate + H2O  (cytosol)
   Genes: k141_38_122

6. Isoleucine dehydrogenase, EC 1.4.1.20, 1.4.1.9
   H2O + L-Isoleucine + Nicotinamide adenine dinucleotide <=> R 2 Oxo 3 methylpentanoate + H+ + Nicotinamide adenine dinucleotide - reduced + Ammonium  (cytosol)

7. Imidazole glycerol 3 phosphate synthase, EC 2.4.2.-, 4.1.3.-
   L-Glutamine + 5-[(5-phospho-1-deoxyribulos-1-ylamino)methylideneamino]-1-(5-phosphoribosyl)imidazole-4-carboxamide => 5-Amino-1-(5-Phospho-D-ribosyl)imidazole-4-carboxamide + D-erythro-1-(Imidazol-4-yl)glycerol 3-phosphate + L-Glutamate + H+  (cytosol)
   Genes: k141_67_111 or (k141_67_111 and k141_67_113)

8. Imidazolonepropionase, EC 3.5.2.7
   4-Imidazolone-5-propanoate + H2O => N-Formimidoyl-L-glutamate  (cytosol)
   Genes: k141_87_194

9. L methionine S oxide reductase  trdrd, EC 1.8.4.13, 1.8.4.14
   L Methionine S oxide + Reduced thioredoxin => H2O + L-Methionine + Oxidized thioredoxin  (cytosol)
   Genes: k141_69_111

10. L methionine R oxide  H2O2
   Hydrogen peroxide + L-Methionine => H2O + L methionine R oxide  (cytosol)
   Genes: k141_69_111

11. L methionine R oxide reductase  trdrd
   L methionine R oxide + Reduced thioredoxin => H2O + L-Methionine + Oxidized thioredoxin  (cytosol)
   Genes: k141_69_111

12. Phosphoribosyl AMP cyclohydrolase, EC 3.5.4.19
   H2O + 1-(5-Phosphoribosyl)-AMP => 1-(5-Phosphoribosyl)-5-[(5-phosphoribosylamino)methylideneamino]imidazole-4-carboxamide  (cytosol)
   Genes: k141_67_110

13. 5 deoxyribos 5 ylhomocysteinase, EC 4.4.1.21
   H2O + S-Ribosyl-L-homocysteine => L-Homocysteine + D-Ribose  (cytosol)

14. Sulfinoalanine decarboxylase, EC 4.1.1.15, 4.1.1.29
   L-Cysteate + H+ => CO2 + Taurine  (cytosol)

15. O succinylhomoserine lyase  methanethiol, EC 4.2.99.9
   Methanethiol + O-Succinyl-L-homoserine => H+ + L-Methionine + Succinate  (cytosol)
   Genes: k141_69_135

16. Tryptophanase  L cysteine, EC 4.4.1.1, 4.4.1.28, 4.4.1.8
   L-Cysteine + H2O => Hydrogen sulfide + Ammonium + Pyruvate  (cytosol)
   Genes: k141_33_128

17. 2 keto 4 methylthiobutyrate transamination
   2-keto-4-methylthiobutyrate + L-Aspartate => L-Methionine + Oxaloacetate  (cytosol)
   Genes: k141_34_29

Genes: k141_33_84, k141_87_53, k141_66_169, k141_38_122, k141_67_232, k141_67_111, k141_67_113, k141_87_194, k141_69_111, k141_67_110, k141_69_135, k141_33_128, k141_34_29

Subsystem: Amino acids and related molecules